One subsystem of BOFsensitivity_Yl (jdtibochab/sensitivityAnalysis), a genome-scale metabolic model of Yarrowia lipolytica CLIB122: 17 reactions and 23 genes.

1. citrate to cis-aconitate(3-)
   Citrate ⇌ H2O + Cis-Aconitate  (mitochondrion)
   Genes: YALI0D09361g or YALI0E14949g

2. spontaneous cis-aconitate(3-) to trans-aconitate
   Cis-Aconitate ⇌ Trans-Aconitate  (mitochondrion)

3. citrate to cis-aconitate(3-), cytoplasmic
   Citrate ⇌ H2O + Cis-Aconitate  (cytosol)
   Genes: YALI0D09361g

4. spontaneous cis-aconitate(3-) to trans-aconitate
   Cis-Aconitate ⇌ Trans-Aconitate  (cytosol)

5. fumarase, cytoplasmic
   H2O + Fumarate ⇌ L-Malate  (cytosol)
   Genes: YALI0C06776g

6. isocitrate dehydrogenase (NAD+)
   NAD+ + Isocitrate ⇌ NADH + CO2 + 2-Oxoglutarate  (mitochondrion)
   Genes: YALI0E05137g and YALI0D06303g

7. oxoglutarate dehydrogenase (lipoamide)
   H+ + 2-Oxoglutarate + Lipoamide → CO2 + S Succinyldihydrolipoamide  (mitochondrion)
   Genes: YALI0E33517g and YALI0E16929g and YALI0D20768g

8. oxoglutarate dehydrogenase (dihydrolipoamide S-succinyltransferase)
   CoA + S Succinyldihydrolipoamide → Succinyl-CoA + Dihydrolipoamide  (mitochondrion)
   Genes: YALI0E33517g and YALI0E16929g and YALI0D20768g

9. succinate-CoA ligase (ADP-forming)
   Phosphate + Succinyl-CoA + ADP → ATP + CoA + Succinate  (mitochondrion)
   Genes: YALI0D04741g and YALI0E24013g

10. succinate dehydrogenase (ubiquinone-6)
   Ubiquinone 6 + Succinate ⇌ Ubiquinol 6 + Fumarate  (mitochondrion)
   Genes: YALI0A14784g and YALI0D11374g and YALI0E29667g and YALI0D23397g

11. fumarase
   H2O + Fumarate ⇌ L-Malate  (mitochondrion)
   Genes: YALI0C06776g

12. isocitrate dehydrogenase
   NADP+ + Isocitrate ⇌ CO2 + NADPH + 2-Oxoglutarate  (mitochondrion)
   Genes: YALI0F04095g

13. isocitrate dehydrogenase (NADP)
   NADP+ + Isocitrate ⇌ NADPH + 2-Oxoglutarate + CO2  (cytosol)
   Genes: YALI0F04095g

14. isocitrate dehydrogenase (NADP+), peroxisomal
   Isocitrate + NADP+ ⇌ 2-Oxoglutarate + CO2 + NADPH  (peroxisome)
   Genes: YALI0F04095g

15. pyruvate carboxylase
   Pyruvate + ATP + Bicarbonate → H+ + Phosphate + ADP + Oxaloacetate  (cytosol)
   Genes: YALI0C24101g or YALI0E07271g

16. pyruvate dehydrogenase
   Pyruvate + NAD+ + CoA → NADH + CO2 + Acetyl-CoA  (mitochondrion)
   Genes: YALI0E27005g and YALI0F20702g and YALI0D20768g and YALI0B09845g and YALI0D23683g

17. ATP-citrate lyase
   CoA + ATP + Citrate → Phosphate + Acetyl-CoA + ADP + Oxaloacetate  (cytosol)
   Genes: YALI0E34793g and YALI0D24431g

Genes: YALI0D09361g, YALI0E14949g, YALI0C06776g, YALI0E05137g, YALI0D06303g, YALI0F04095g, YALI0E33517g, YALI0E16929g, YALI0D20768g, YALI0C24101g, YALI0E07271g, YALI0E27005g, YALI0F20702g, YALI0B09845g, YALI0D23683g, YALI0A14784g, YALI0D11374g, YALI0E29667g, YALI0D23397g, YALI0D04741g, YALI0E24013g, YALI0E34793g, YALI0D24431g

Subsystem: Citrate cycle (TCA cycle)